# Cardiolipin Biosynthesis CL(10:0/19:0/i-22:0/25:0) (PW180654)

Organism: Homo sapiens
Category: Metabolic

## Summary
Cardiolipin (CL) is an important component of the inner mitochondrial membrane where it constitutes about 20% of the total lipid composition. It is essential for the optimal function of numerous enzymes that are involved in mitochondrial energy metabolism (Wikipedia). Cardiolipin biosynthesis occurs mainly in the mitochondria, but there also exists an alternative synthesis route for CDP-diacylglycerol that takes place in the endoplasmic reticulum. This second route may supplement this pathway. All membrane-localized enzymes are coloured dark green in the image. First, dihydroxyacetone phosphate (or glycerone phosphate) from glycolysis is used by the cytosolic enzyme glycerol-3-phosphate dehydrogenase [NAD(+)] to synthesize sn-glycerol 3-phosphate. Second, the mitochondrial outer membrane enzyme glycerol-3-phosphate acyltransferase esterifies an acyl-group to the sn-1 position of sn-glycerol 3-phosphate to form 1-acyl-sn-glycerol 3-phosphate (lysophosphatidic acid or LPA). Third, the enzyme 1-acyl-sn-glycerol-3-phosphate acyltransferase converts LPA into phosphatidic acid (PA or 1,2-diacyl-sn-glycerol 3-phosphate) by esterifying an acyl-group to the sn-2 position of the glycerol backbone. PA is then transferred to the inner mitochondrial membrane to continue cardiolipin synthesis. Fourth, magnesium-dependent phosphatidate cytidylyltransferase catalyzes the conversion of PA into CDP-diacylglycerol. Fifth, CDP-diacylglycerol--glycerol-3-phosphate 3-phosphatidyltransferase synthesizes phosphatidylglycerophosphate (PGP). Sixth, phosphatidylglycerophosphatase and protein-tyrosine phosphatase dephosphorylates PGP to form phosphatidylglycerol (PG). Last, cardiolipin synthase catalyzes the synthesis of cardiolipin by transferring a phosphatidyl group from a second CDP-diacylglycerol to PG. It requires a divalent metal cation cofactor.

## References
PMID 16678169, PMID 21173190, PMID 22409430, PMID 18238778, PMID 16460752